fusaridione A biosynthesis in an organism or community that the file does not name
Subsystem of metaCycRxns (SysBioChalmers/RAVEN), a genome-scale metabolic model of an organism or community that the file does not name. It holds 3 reactions.

reaction | equation | compartment | EC | gene rule | PMID
RXN-16700 | fusaridione A + H2O → (2S)-3-(4-hydroxyphenyl)-2-[(4E,6E,8E,10E,12E)-2,6,10,12-tetramethyl-3-oxotetradeca-4,6,8,10,12-pentaenamido]propanoate | several | - | - | 23614392
fusaridione synthetase | Acetyl-CoA + Acyl carrier protein + 6 Malonyl-CoA + 5 NADPH + 7 H+ + 4 S-Adenosyl-L-methionine → 4 S-Adenosyl-homocysteine + 6 CO2 + 7 CoA + CPD-17997 + 5 NADP + 5 H2O | several | - | - | 23614392
fusaridionone A synthetase | ATP + CPD-17997 + L-Tyrosine → Acyl carrier protein + AMP + fusaridione A + PPi + H+ | several | - | - | 23614392